One subsystem of Gut microbiome atlas model msp_0212, a genome-scale metabolic model of Dialister invisus (metagenomic species pangenome msp_0212): 16 reactions.
The model file names no subsystems; reactions are grouped by the subsystem or pathway that their identifiers have in BiGG, VMH, KEGG or MetaCyc, so a group may be only a fragment of its pathway.

- 2 NAD + CoA + Mevalonic acid <-> 2 NADH + 2 H+ + HMG-CoA in the cytosol. (R)-Mevalonate:NAD+ oxidoreductase (CoA-acetylating) (EC 1.1.1.88), no gene assigned.
- ATP + 5-phosphomevalonate <-> ADP + 5-diphosphomevalonate in the cytosol. ATP:(R)-5-phosphomevalonate phosphotransferase (EC 2.7.4.2), no gene assigned.
- ATP + 5-diphosphomevalonate -> ADP + Phosphate + CO2 + Isopentenyldiphosphate in the cytosol. ATP:(R)-5-diphosphomevalonate carboxy-lyase (dehydrating) (EC 4.1.1.33), no gene assigned.
- Isopentenyldiphosphate <-> DMAPP in the cytosol. Isopentenyl-diphosphate delta3-delta2-isomerase (EC 5.3.3.2), no gene assigned.
- Isopentenyldiphosphate + DMAPP -> PPi + Geranyldiphosphate in the cytosol. Dimethylallyl-diphosphate:isopentenyl-diphosphate (EC 2.5.1.1, 2.5.1.10, 2.5.1.29), no gene assigned.
- Isopentenyldiphosphate + Geranyldiphosphate -> PPi + Farnesyldiphosphate in the cytosol. Geranyl-diphosphate:isopentenyl-diphosphate geranyltrans-transferase (EC 2.5.1.1, 2.5.1.10, 2.5.1.29), no gene assigned.
- Isopentenyldiphosphate + Farnesyldiphosphate -> PPi + Geranylgeranyl diphosphate in the cytosol. trans,trans-Farnesyl-diphosphate:isopentenyl-diphosphate (EC 2.5.1.29), no gene assigned.
- 7 Isopentenyldiphosphate + Farnesyldiphosphate -> 7 PPi + all trans Decaprenyl diphosphate in the cytosol. decaprenyl synthase (EC 2.5.1.91), no gene assigned.
- 7 Isopentenyldiphosphate + trans,trans,cis-Geranylgeranyl diphosphate -> 7 PPi + Bactoprenyl diphosphate in the cytosol. di-trans,poly-cis-Decaprenyl-diphosphate:isopentenyl-diphosphate (EC 2.5.1.31), no gene assigned.
- CTP + 2-C-methyl-D-erythritol4-phosphate <-> PPi + 4--cytidine5-diphospho-2-C-methyl-D-erythritol in the cytosol. CTP: 2-C-Methyl-D-erythritol 4-phosphate cytidylyltransferase (EC 2.7.7.60), no gene assigned.
- ATP + 4--cytidine5-diphospho-2-C-methyl-D-erythritol <-> ADP + 2-phospho-4--cytidine5-diphospho-2-C-methyl-D-erythritol in the cytosol. ATP: 4-(Cytidine 5'-diphospho)-2-C-methyl-D-erythritol (EC 2.7.1.148), no gene assigned.
- CMP + 2-C-methyl-D-erythritol2-4-cyclodiphosphate -> 2-phospho-4--cytidine5-diphospho-2-C-methyl-D-erythritol in the cytosol. 2-Phospho-4-(cytidine 5'-diphospho)-2-C-methyl-D-erythritol (EC 4.6.1.12), no gene assigned.
- NADP + 2-C-methyl-D-erythritol4-phosphate <-> NADPH + H+ + 1-deoxy-D-xylulose5-phosphate in the cytosol. 1-Deoxy-D-xylulose-5-phosphate isomeroreductase (EC 1.1.1.267), no gene assigned.
- 2-C-methyl-D-erythritol2-4-cyclodiphosphate + 2 Reducedferredoxin <-> H2O + 1-Hydroxy-2-methyl-2-butenyl 4-diphosphate + 2 Oxidizedferredoxin in the cytosol. (E)-4-hydroxy-3-methylbut-2-en-1-yl-diphosphate:oxidized ferredoxinoxidoreductase (hydrating) (EC 1.17.7.1), no gene assigned.
- NADPH + H+ + 1-Hydroxy-2-methyl-2-butenyl 4-diphosphate -> H2O + NADP + Isopentenyldiphosphate in the cytosol. isopentenyl-diphosphate:NAD(P)+ oxidoreductase (EC 1.17.1.2), no gene assigned.
- NADH + H+ + 1-Hydroxy-2-methyl-2-butenyl 4-diphosphate -> H2O + NAD + DMAPP in the cytosol. 1-hydroxy-2-methyl-2-(E)-butenyl 4-diphosphate reductase (dmpp) (EC 1.17.1.2), no gene assigned.

Subsystem: Terpenoid backbone biosynthesis